One subsystem of iCN718 strain model 1100841.3, a genome-scale metabolic model of Acinetobacter baumannii strain 1100841.3: 7 reactions and 7 genes.

- H2O + Selenocystathionine → H+ + Ammonium + Pyruvate + Selenohomocysteine in the cytosol. Selenocystathionine L-homocysteine-lyase (deaminating), cytosol (EC 4.4.1.8), encoded by ABAYE0405.
- H2O + Se-Adenosylselenohomocysteine ⇌ Adenosine + H+ + Selenohomocysteine in the cytosol. Se-Adenosylselenohomocysteine hydrolase (EC 3.3.1.1), encoded by ABAYE1142.
- H2O + Se-Adenosylselenohomocysteine → Adenosine + Selenohomocysteine in the cytosol. Se-Adenosylselenohomocysteine hydrolase (EC 3.3.1.1), no gene assigned.
- ATP C10H12N5O13P3 + H2O + Selenomethionine → Phosphate + Diphosphate + Se-Adenosylselenomethionine in the cytosol. Selenomethionine adenosyltransferase (EC 2.5.1.6), encoded by ABAYE2118.
- ATP C10H12N5O13P3 + H+ + Selenate ⇌ Adenylylselenate + Diphosphate in the cytosol. Selenate adenylyltransferase (EC 2.7.7.4), encoded by ABAYE2790 and ABAYE2791.
- O-Acetyl-L-serine + Selenide → Acetate + 2 H+ + Selenocysteine in the cytosol. O3-Acetyl-L-serine acetate-lyase (adding hydrogen sulfide), cytosol (EC 2.5.1.47), encoded by ABAYE3184.
- NADPH + Selenocysteine ⇌ L-Alanine + NADP+ + Selenide in the cytosol. Selenocysteine lyase (nadph), encoded by ABAYE2250.

Subsystem: Selenoamino acid metabolism